# De Novo Triacylglycerol Biosynthesis TG(19:0/i-21:0/i-15:0) (SMP0109035, PW110078)

Organism: Bos taurus
Category: Metabolite Pathway / Metabolic
Propagated by homology from SMP0033534

## Description
A triglyceride (TG, triacylglycerol, TAG, or triacylglyceride) is an ester derived from glycerol and three fatty acids. Triglycerides are the main constituents of body fat in humans and other animals, as well as vegetable fat. They are also present in the blood to enable the bidirectional transference of adipose fat and blood glucose from the liver, and are a major component of human skin oils (Wikipedia). De novo biosynthesis of triglycerides is also known as the phosphatidic acid pathway, and it is mainly associated with the liver and adipose tissue. All membrane-localized enzymes are coloured dark green in the image. First, dihydroxyacetone phosphate (or glycerone phosphate) from glycolysis is used by the cytosolic enzyme glycerol-3-phosphate dehydrogenase [NAD(+)] to synthesize sn-glycerol 3-phosphate. Second, the mitochondrial outer membrane enzyme glycerol-3-phosphate acyltransferase esterifies an acyl-group to the sn-1 position of sn-glycerol 3-phosphate to form 1-acyl-sn-glycerol 3-phosphate (lysophosphatidic acid or LPA). The next three steps are localized to the endoplasmic reticulum membrane. The enzyme 1-acyl-sn-glycerol-3-phosphate acyltransferase converts LPA into phosphatidic acid (1,2-diacyl-sn-glycerol 3-phosphate) by esterifying an acyl-group to the sn-2 position of the glycerol backbone. Next, magnesium-dependent phosphatidate phosphatase catalyzes the conversion of phosphatidic acid into diacylglycerol. Last, the enzyme diacylglycerol O-acyltransferase synthesizes triacylglycerol from diacylglycerol and a fatty acyl-CoA.

## Steps
1. NADH + Dihydroxyacetone phosphate + Hydrogen Ion => NAD + Glycerol 3-phosphate; enzyme: Glycerol-3-phosphate dehydrogenase [NAD(+)], cytoplasmic (GPD1)
2. Nonadecanoyl-CoA + Glycerol 3-phosphate => Coenzyme A + LPA(19:0/0:0); enzyme: Dihydroxyacetone phosphate acyltransferase (GNPAT)
3. Transport: LPA(19:0/0:0) [Mitochondrial Outer Membrane] => LPA(19:0/0:0) [Endoplasmic Reticulum Membrane]
4. Isoheneicosanoyl-CoA + LPA(19:0/0:0) => Coenzyme A + PA(19:0/i-21:0); enzyme: 1-acyl-sn-glycerol-3-phosphate acyltransferase alpha (AGPAT1)
5. Water + PA(19:0/i-21:0) => DG(19:0/i-21:0/0:0) + Phosphate; enzyme: Lipin 1 (LPIN1)
6. Isopentadecanoyl-CoA + DG(19:0/i-21:0/0:0) => Coenzyme A + TG(19:0/i-21:0/i-15:0); enzyme: Diacylglycerol O-acyltransferase 1 (DGAT1)

## Linked pathways
Glycolysis via Dihydroxyacetone phosphate

## Proteins
Glycerol-3-phosphate dehydrogenase [NAD(+)], cytoplasmic (GPD1, Q5EA88); Dihydroxyacetone phosphate acyltransferase (GNPAT, A4IF87); Lipin 1 (LPIN1, E1BPE8); Diacylglycerol O-acyltransferase 1 (DGAT1, Q8MK44); 1-acyl-sn-glycerol-3-phosphate acyltransferase alpha (AGPAT1, Q95JH2)

## Metabolites
Coenzyme A; DG(19:0/i-21:0/0:0); Dihydroxyacetone phosphate; Glycerol 3-phosphate; Hydrogen Ion; Isoheneicosanoyl-CoA; Isopentadecanoyl-CoA; LPA(19:0/0:0); NAD; NADH; Nonadecanoyl-CoA; PA(19:0/i-21:0); Phosphate; TG(19:0/i-21:0/i-15:0); Water

## References
PMID 8944226, PMID 16305752, PMID 11860120, PMID 19393038, PMID 11827942, PMID 12077321